A KEGG organism pathway
Organism: Flavobacteriaceae bacterium AU392 (Prokaryotes > Bacteria > Bacteroidota > unclassified Flavobacteriaceae) (part 4 of 6)
Derived from the reference map by orthology, which does not show that the pathway is active here.

Reaction sequence 54 (genes listed for only part of it):
2) 3-(4-Hydroxyphenyl)pyruvate <=> Homogentisate. 3-(4-Hydroxyphenyl)pyruvate + Oxygen <=> Homogentisate + CO2 (R02521, EC 1.13.11.27). Catalysed by 4-hydroxyphenylpyruvate dioxygenase: hppD (D1817_02655).
3) Homogentisate <=> 4-Maleylacetoacetate. Homogentisate + Oxygen <=> 4-Maleylacetoacetate (R02519, EC 1.13.11.5). Catalysed by homogentisate 1,2-dioxygenase: D1817_02650.
4) 4-Maleylacetoacetate <=> 4-Fumarylacetoacetate. Reaction R03181. No gene is listed for this step.
5) 4-Fumarylacetoacetate <=> Acetoacetate + Fumarate. Acetoacetate + Fumarate <=> 4-Fumarylacetoacetate + H2O (R01364, EC 3.7.1.2). Catalysed by fumarylacetoacetase: fahA (D1817_11690).

Reaction sequence 55 (genes listed for only part of it):
1) L-Valine <=> 3-Methyl-2-oxobutanoic acid. Reaction R01214 (D1817_04545, D1817_05565, D1817_07505, D1817_13560), as in step 5 of reaction sequence 3.
2) 3-Methyl-2-oxobutanoic acid <=> 2-Dehydropantoate. 5,10-Methylenetetrahydrofolate + 3-Methyl-2-oxobutanoic acid + H2O <=> Tetrahydrofolate + 2-Dehydropantoate (R01226, EC 2.1.2.11). Catalysed by 3-methyl-2-oxobutanoate hydroxymethyltransferase: panB (D1817_08150).
3) 2-Dehydropantoate <=> (R)-Pantoate. Reaction R02472. No gene is listed for this step.
4) New starting compound: L-Aspartate <=> beta-Alanine. L-Aspartate <=> beta-Alanine + CO2 (R00489, EC 4.1.1.11). Catalysed by aspartate 1-decarboxylase: D1817_02585.
5) (R)-Pantoate + beta-Alanine <=> Pantothenate. ATP + (R)-Pantoate + beta-Alanine <=> AMP + Diphosphate + Pantothenate (R02473, EC 6.3.2.1). Catalysed by pantoate--beta-alanine ligase: D1817_02580.

Reaction sequence 56 (genes listed for only part of it):
1) Acetyl-CoA <=> Acetoacetyl-CoA. 2 Acetyl-CoA <=> CoA + Acetoacetyl-CoA (R00238, EC 2.3.1.16, 2.3.1.9). Catalysed by acetyl-CoA C-acetyltransferase: D1817_09745; acetyl-CoA acyltransferase: D1817_07020.
2) Acetoacetyl-CoA + Acetyl-CoA <=> (S)-3-Hydroxy-3-methylglutaryl-CoA. Reaction R01978. No gene is listed for this step.
3) (S)-3-Hydroxy-3-methylglutaryl-CoA <=> (R)-Mevalonate. Reaction R02082. No gene is listed for this step.
4) (R)-Mevalonate <=> (R)-5-Phosphomevalonate. ATP + (R)-Mevalonate <=> ADP + (R)-5-Phosphomevalonate (R02245, EC 2.7.1.36). Catalysed by mevalonate kinase: D1817_14920.
5) (R)-5-Phosphomevalonate <=> (R)-5-Diphosphomevalonate. Reaction R03245. No gene is listed for this step.
6) (R)-5-Diphosphomevalonate <=> Isopentenyl diphosphate. ATP + (R)-5-Diphosphomevalonate <=> ADP + Orthophosphate + Isopentenyl diphosphate + CO2 (R01121, EC 4.1.1.33). Catalysed by diphosphomevalonate decarboxylase: mvaD (D1817_14925).
7) Isopentenyl diphosphate <=> Dimethylallyl diphosphate (R01123, EC 5.3.3.2). Catalysed by isopentenyl-diphosphate Delta-isomerase: D1817_05940.

Reaction sequence 57 (genes listed for only part of it):
1) Sulfate <=> Adenylyl sulfate. ATP + Sulfate <=> Diphosphate + Adenylyl sulfate (R00529, EC 2.7.7.4). Catalysed by sulfate adenylyltransferase subunit 1: D1817_03820; sulfate adenylyltransferase subunit 2: cysD (D1817_03815).
2) Adenylyl sulfate <=> 3'-Phosphoadenylyl sulfate. Reaction R00509. No gene is listed for this step.
3) 3'-Phosphoadenylyl sulfate <=> Sulfite. Thioredoxin + 3'-Phosphoadenylyl sulfate <=> Thioredoxin disulfide + Sulfite + Adenosine 3',5'-bisphosphate (R02021, EC 1.8.4.8). Catalysed by phosphoadenosine phosphosulfate reductase: D1817_03810.
4) Sulfite <=> Hydrogen sulfide. Hydrogen sulfide + 3 NADP+ + 3 H2O <=> Sulfite + 3 NADPH + 3 H+ (R00858, EC 1.8.1.2). Catalysed by sulfite reductase (NADPH) flavoprotein alpha-component: D1817_00160. Alternatively: Hydrogen sulfide + 6 Oxidized ferredoxin + 3 H2O <=> Sulfite + 6 Reduced ferredoxin + 6 H+ (R00859, EC 1.8.7.1). Catalysed by sulfite reductase (ferredoxin): D1817_03825.

Reaction sequence 58 (genes listed for only part of it):
1) GTP <=> (8S)-3',8-Cyclo-7,8-dihydroguanosine 5'-triphosphate. GTP + S-Adenosyl-L-methionine + Reduced acceptor <=> (8S)-3',8-Cyclo-7,8-dihydroguanosine 5'-triphosphate + 5'-Deoxyadenosine + L-Methionine + Acceptor (R09394, EC 4.1.99.22). Catalysed by GTP 3',8-cyclase: moaA (D1817_15225).
2) (8S)-3',8-Cyclo-7,8-dihydroguanosine 5'-triphosphate <=> Precursor Z. (8S)-3',8-Cyclo-7,8-dihydroguanosine 5'-triphosphate + H2O <=> Precursor Z + Diphosphate (R11372, EC 4.6.1.17). Catalysed by cyclic pyranopterin monophosphate synthase: D1817_15220.
3) Precursor Z <=> Molybdopterin. Precursor Z + 2 Thiocarboxy-[sulfur-carrier protein] <=> Molybdopterin + 2 Sulfur-carrier protein (R09395, EC 2.8.1.12). Catalysed by molybdopterin synthase catalytic subunit: D1817_15215.
4) Molybdopterin <=> Adenylated molybdopterin. Reaction R09726. No gene is listed for this step.
5) Adenylated molybdopterin <=> Molybdoenzyme molybdenum cofactor. Adenylated molybdopterin + Molybdate <=> Molybdoenzyme molybdenum cofactor + AMP + H2O (R09735, EC 2.10.1.1). Catalysed by molybdopterin molybdotransferase: D1817_15190.

Reaction sequence 59 (genes listed for only part of it):
1) D-Fructose 6-phosphate <=> D-Glucosamine 6-phosphate. L-Glutamine + D-Fructose 6-phosphate <=> L-Glutamate + D-Glucosamine 6-phosphate (R00768, EC 2.6.1.16). Catalysed by glutamine---fructose-6-phosphate transaminase (isomerizing): glmS (D1817_02565).
2) D-Glucosamine 6-phosphate <=> alpha-D-Glucosamine 1-phosphate. Reaction R02060. No gene is listed for this step.
3) alpha-D-Glucosamine 1-phosphate <=> N-Acetyl-alpha-D-glucosamine 1-phosphate. Reaction R05332. No gene is listed for this step.
4) N-Acetyl-alpha-D-glucosamine 1-phosphate <=> UDP-N-acetyl-alpha-D-glucosamine. Reaction R00416. No gene is listed for this step.
5) UDP-N-acetyl-alpha-D-glucosamine <=> UDP-N-acetyl-3-(1-carboxyvinyl)-D-glucosamine. Phosphoenolpyruvate + UDP-N-acetyl-alpha-D-glucosamine <=> UDP-N-acetyl-3-(1-carboxyvinyl)-D-glucosamine + Orthophosphate (R00660, EC 2.5.1.7). Catalysed by UDP-N-acetylglucosamine 1-carboxyvinyltransferase: murA (D1817_07545).
6) UDP-N-acetyl-3-(1-carboxyvinyl)-D-glucosamine <=> UDP-N-acetylmuramate. UDP-N-acetylmuramate + NAD+ <=> UDP-N-acetyl-3-(1-carboxyvinyl)-D-glucosamine + NADH + H+ (R03191, EC 1.3.1.98). Catalysed by UDP-N-acetylmuramate dehydrogenase: D1817_12480. Alternatively: UDP-N-acetylmuramate + NADP+ <=> UDP-N-acetyl-3-(1-carboxyvinyl)-D-glucosamine + NADPH + H+ (R03192, EC 1.3.1.98). Catalysed by UDP-N-acetylmuramate dehydrogenase: D1817_12480.

Reaction sequence 60:
1) Chorismate <=> Prephenate (R01715, EC 5.4.99.5). Catalysed by chorismate mutase: D1817_03910.
2) Prephenate <=> Phenylpyruvate. Prephenate <=> Phenylpyruvate + H2O + CO2 (R01373, EC 4.2.1.51). Catalysed by prephenate dehydratase: D1817_03895.
3) Phenylpyruvate <=> L-Phenylalanine. L-Phenylalanine + 2-Oxoglutarate <=> Phenylpyruvate + L-Glutamate (R00694, EC 2.6.1.1, 2.6.1.9). Catalysed by aspartate aminotransferase: D1817_03875, D1817_12475, D1817_13605; histidinol-phosphate aminotransferase: hisC.

Reaction sequence 61 (genes listed for only part of it):
1) L-Methionine <=> S-Adenosyl-L-methionine. Orthophosphate + Diphosphate + S-Adenosyl-L-methionine <=> ATP + L-Methionine + H2O (R00177, EC 2.5.1.6). Catalysed by S-adenosylmethionine synthetase: D1817_03780.
2) S-Adenosyl-L-methionine <=> S-Adenosyl-L-homocysteine. Reaction R04858. No gene is listed for this step.
3) S-Adenosyl-L-homocysteine <=> L-Homocysteine. S-Adenosyl-L-homocysteine + H2O <=> Adenosine + L-Homocysteine (R00192, EC 3.13.2.1). Catalysed by adenosylhomocysteinase: D1817_00500.
4) L-Serine + L-Homocysteine <=> L-Cystathionine. L-Serine + L-Homocysteine <=> L-Cystathionine + H2O (R01290, EC 4.2.1.22). Catalysed by cystathionine beta-synthase: D1817_05790, D1817_08505.

Reaction sequence 62:
1) Propanoyl-CoA <=> (S)-Methylmalonyl-CoA. ATP + Propanoyl-CoA + HCO3- <=> ADP + Orthophosphate + (S)-Methylmalonyl-CoA (R01859, EC 6.4.1.3). Catalysed by propionyl-CoA carboxylase beta subunit: D1817_10335.
2) (S)-Methylmalonyl-CoA <=> (R)-Methylmalonyl-CoA. (R)-Methylmalonyl-CoA <=> (S)-Methylmalonyl-CoA (R02765, EC 5.1.99.1). Catalysed by methylmalonyl-CoA/ethylmalonyl-CoA epimerase: mce (D1817_01835).
3) (R)-Methylmalonyl-CoA <=> Succinyl-CoA (R00833, EC 5.4.99.2). Catalysed by methylmalonyl-CoA mutase: D1817_06620, D1817_06625.

Reaction sequence 63 (genes listed for only part of it):
1) Pyruvate <=> (R)-2-Methylmalate. Reaction R07399. No gene is listed for this step.
2) (R)-2-Methylmalate <=> 2-Methylmaleate. (R)-2-Methylmalate <=> 2-Methylmaleate + H2O (R03896, EC 4.2.1.35). Catalysed by 3-isopropylmalate/(R)-2-methylmalate dehydratase large subunit: leuC; 3-isopropylmalate/(R)-2-methylmalate dehydratase small subunit: leuD.
3) 2-Methylmaleate <=> D-erythro-3-Methylmalate. 2-Methylmaleate + H2O <=> D-erythro-3-Methylmalate (R03898, EC 4.2.1.35). Catalysed by 3-isopropylmalate/(R)-2-methylmalate dehydratase large subunit: leuC; 3-isopropylmalate/(R)-2-methylmalate dehydratase small subunit: leuD.
4) D-erythro-3-Methylmalate <=> 2-Oxobutanoate. 2-Oxobutanoate + CO2 + NADH + H+ <=> D-erythro-3-Methylmalate + NAD+ (R00994, EC 1.1.1.85). Catalysed by 3-isopropylmalate dehydrogenase: leuB.

Reaction sequence 64 (genes listed for only part of it):
1) Hydroxyproline <=> cis-4-Hydroxy-D-proline (R03296, EC 5.1.1.8). Catalysed by 4-hydroxyproline epimerase: D1817_15080.
2) cis-4-Hydroxy-D-proline <=> 1-Pyrroline-4-hydroxy-2-carboxylate. Reaction R11428. No gene is listed for this step.
3) 1-Pyrroline-4-hydroxy-2-carboxylate <=> 2,5-Dioxopentanoate. 1-Pyrroline-4-hydroxy-2-carboxylate + H2O <=> 2,5-Dioxopentanoate + Ammonia (R02280, EC 3.5.4.22). Catalysed by 1-pyrroline-4-hydroxy-2-carboxylate deaminase: D1817_15095.
4) 2,5-Dioxopentanoate <=> 2-Oxoglutarate. 2,5-Dioxopentanoate + NADP+ + H2O <=> 2-Oxoglutarate + NADPH + H+ (R00264, EC 1.2.1.26, 1.2.1.3). Catalysed by aldehyde dehydrogenase (NAD+): D1817_08140; 2,5-dioxopentanoate dehydrogenase: D1817_15090.

Reaction sequence 65 (genes listed for only part of it):
1) 5-(2-Hydroxyethyl)-4-methylthiazole <=> 4-Methyl-5-(2-phosphooxyethyl)thiazole. Reaction R04448. No gene is listed for this step.
2) New starting compound: 4-Amino-5-hydroxymethyl-2-methylpyrimidine <=> 4-Amino-2-methyl-5-(phosphooxymethyl)pyrimidine. ATP + 4-Amino-5-hydroxymethyl-2-methylpyrimidine <=> ADP + 4-Amino-2-methyl-5-(phosphooxymethyl)pyrimidine (R03471, EC 2.7.1.49). Catalysed by hydroxymethylpyrimidine/phosphomethylpyrimidine kinase: D1817_01695.
3) 4-Amino-2-methyl-5-(phosphooxymethyl)pyrimidine <=> 4-Amino-5-hydroxymethyl-2-methylpyrimidine diphosphate. Reaction R04509 (D1817_01695), as in step 7 of reaction sequence 47.
4) 4-Amino-5-hydroxymethyl-2-methylpyrimidine diphosphate + 4-Methyl-5-(2-phosphooxyethyl)thiazole <=> Thiamin monophosphate. 4-Amino-5-hydroxymethyl-2-methylpyrimidine diphosphate + 4-Methyl-5-(2-phosphooxyethyl)thiazole <=> Diphosphate + Thiamin monophosphate (R03223, EC 2.5.1.3). Catalysed by thiamine-phosphate pyrophosphorylase: thiE, D1817_01700, D1817_10475.

Reaction sequence 66 (genes listed for only part of it):
1) 3-Phospho-D-glycerate <=> 3-Phosphonooxypyruvate. 3-Phospho-D-glycerate + NAD+ <=> 3-Phosphonooxypyruvate + NADH + H+ (R01513, EC 1.1.1.95). Catalysed by D-3-phosphoglycerate dehydrogenase / 2-oxoglutarate reductase: D1817_08710, D1817_14580.
2) 3-Phosphonooxypyruvate <=> O-Phospho-L-serine. O-Phospho-L-serine + 2-Oxoglutarate <=> 3-Phosphonooxypyruvate + L-Glutamate (R04173, EC 2.6.1.52). Catalysed by phosphoserine aminotransferase: D1817_08715.
3) O-Phospho-L-serine <=> L-Serine. Reaction R00582. No gene is listed for this step.

Reaction sequence 67 (genes listed for only part of it):
1) D-Galactose <=> alpha-D-Galactose. Reaction R10619. No gene is listed for this step.
2) alpha-D-Galactose <=> alpha-D-Galactose 1-phosphate. ATP + alpha-D-Galactose <=> ADP + alpha-D-Galactose 1-phosphate (R01092, EC 2.7.1.6). Catalysed by galactokinase: D1817_14025.
3) alpha-D-Galactose 1-phosphate + UDP-glucose <=> UDP-alpha-D-galactose + D-Glucose 1-phosphate. Reaction R00955. No gene is listed for this step.
4) UDP-alpha-D-galactose <=> UDP-glucose. UDP-glucose <=> UDP-alpha-D-galactose (R00291, EC 5.1.3.2). Catalysed by UDP-glucose 4-epimerase: galE (D1817_03615).

Reaction sequence 68 (genes listed for only part of it):
1) GMP <=> Guanosine. GMP + H2O <=> Guanosine + Orthophosphate (R01227, EC 3.1.3.5). Catalysed by 5'/3'-nucleotidase: surE (D1817_14175).
2) Guanosine <=> Guanine. Guanosine + Orthophosphate <=> Guanine + alpha-D-Ribose 1-phosphate (R02147, EC 2.4.2.1). Catalysed by purine-nucleoside phosphorylase: D1817_14815.
3) Guanine <=> Xanthine. Reaction R01676. No gene is listed for this step.
4) Xanthine <=> Urate. Reaction R02103 or R02107. No gene is listed for this step.

Reaction sequence 69 (genes listed for only part of it):
1) Lycopene <=> gamma-Carotene. Reaction R05341. No gene is listed for this step.
2) gamma-Carotene <=> beta-Carotene. Reaction R03824. No gene is listed for this step.
3) beta-Carotene => beta-Cryptoxanthin. beta-Carotene + 2 Reduced ferredoxin + H+ + Oxygen <=> beta-Cryptoxanthin + 2 Oxidized ferredoxin + H2O (R07558, EC 1.14.15.24). Catalysed by beta-carotene 3-hydroxylase: D1817_12170.
4) beta-Cryptoxanthin => Zeaxanthin. beta-Cryptoxanthin + 2 Reduced ferredoxin + H+ + Oxygen <=> Zeaxanthin + 2 Oxidized ferredoxin + H2O (R07559, EC 1.14.15.24). Catalysed by beta-carotene 3-hydroxylase: D1817_12170.

Further reactions:
* (S)-3-Hydroxyhexadecanoyl-CoA <=> 3-Oxopalmitoyl-CoA. (S)-3-Hydroxyhexadecanoyl-CoA + NAD+ <=> 3-Oxopalmitoyl-CoA + NADH + H+ (R04737, EC 1.1.1.35). Catalysed by 3-hydroxyacyl-CoA dehydrogenase: D1817_07025.
* 3-Oxopalmitoyl-CoA <=> Tetradecanoyl-CoA + Acetyl-CoA. Tetradecanoyl-CoA + Acetyl-CoA <=> CoA + 3-Oxopalmitoyl-CoA (R03991, EC 2.3.1.16). Catalysed by acetyl-CoA acyltransferase: D1817_07020.
* (S)-3-Hydroxytetradecanoyl-CoA <=> 3-Oxotetradecanoyl-CoA. (S)-3-Hydroxytetradecanoyl-CoA + NAD+ <=> 3-Oxotetradecanoyl-CoA + NADH (R04739, EC 1.1.1.35). Catalysed by 3-hydroxyacyl-CoA dehydrogenase: D1817_07025.
* 3-Oxotetradecanoyl-CoA <=> Lauroyl-CoA + Acetyl-CoA. Lauroyl-CoA + Acetyl-CoA <=> CoA + 3-Oxotetradecanoyl-CoA (R03858, EC 2.3.1.16). Catalysed by acetyl-CoA acyltransferase: D1817_07020.
* (S)-3-Hydroxydodecanoyl-CoA <=> 3-Oxododecanoyl-CoA. (S)-3-Hydroxydodecanoyl-CoA + NAD+ <=> 3-Oxododecanoyl-CoA + NADH + H+ (R04741, EC 1.1.1.35). Catalysed by 3-hydroxyacyl-CoA dehydrogenase: D1817_07025.
* 3-Oxododecanoyl-CoA <=> Decanoyl-CoA + Acetyl-CoA. Decanoyl-CoA + Acetyl-CoA <=> CoA + 3-Oxododecanoyl-CoA (R04742, EC 2.3.1.16). Catalysed by acetyl-CoA acyltransferase: D1817_07020.
* (S)-Hydroxydecanoyl-CoA <=> 3-Oxodecanoyl-CoA. (S)-Hydroxydecanoyl-CoA + NAD+ <=> 3-Oxodecanoyl-CoA + NADH + H+ (R04743, EC 1.1.1.35). Catalysed by 3-hydroxyacyl-CoA dehydrogenase: D1817_07025.
* 3-Oxodecanoyl-CoA <=> Octanoyl-CoA + Acetyl-CoA. Octanoyl-CoA + Acetyl-CoA <=> CoA + 3-Oxodecanoyl-CoA (R03778, EC 2.3.1.16). Catalysed by acetyl-CoA acyltransferase: D1817_07020.
* (S)-3-Hydroxyoctanoyl-CoA <=> 3-Oxooctanoyl-CoA. (S)-3-Hydroxyoctanoyl-CoA + NAD+ <=> 3-Oxooctanoyl-CoA + NADH + H+ (R04745, EC 1.1.1.35). Catalysed by 3-hydroxyacyl-CoA dehydrogenase: D1817_07025.
* 3-Oxooctanoyl-CoA <=> Hexanoyl-CoA + Acetyl-CoA. Hexanoyl-CoA + Acetyl-CoA <=> CoA + 3-Oxooctanoyl-CoA (R04747, EC 2.3.1.16). Catalysed by acetyl-CoA acyltransferase: D1817_07020.
* (S)-Hydroxyhexanoyl-CoA <=> 3-Oxohexanoyl-CoA. (S)-Hydroxyhexanoyl-CoA + NAD+ <=> 3-Oxohexanoyl-CoA + NADH + H+ (R04748, EC 1.1.1.35). Catalysed by 3-hydroxyacyl-CoA dehydrogenase: D1817_07025.
* 3-Oxohexanoyl-CoA <=> Butanoyl-CoA + Acetyl-CoA. Acetyl-CoA + Butanoyl-CoA <=> CoA + 3-Oxohexanoyl-CoA (R01177, EC 2.3.1.16, 2.3.1.9). Catalysed by acetyl-CoA C-acetyltransferase: D1817_09745; acetyl-CoA acyltransferase: D1817_07020.
* Crotonoyl-CoA <=> (S)-3-Hydroxybutanoyl-CoA. (S)-3-Hydroxybutanoyl-CoA <=> Crotonoyl-CoA + H2O (R03026, EC 4.2.1.150). Catalysed by short-chain-enoyl-CoA hydratase: D1817_01015.
* (S)-3-Hydroxybutanoyl-CoA <=> Acetoacetyl-CoA. (S)-3-Hydroxybutanoyl-CoA + NAD+ <=> Acetoacetyl-CoA + NADH + H+ (R01975, EC 1.1.1.35). Catalysed by 3-hydroxyacyl-CoA dehydrogenase: D1817_07025.
* 2-Hydroxymuconate semialdehyde <=> 2-Hydroxymuconate. 2-Hydroxymuconate semialdehyde + NAD+ + H2O <=> 2-Hydroxymuconate + NADH + H+ (R02762, EC 1.2.1.85). Catalysed by aminomuconate-semialdehyde/2-hydroxymuconate-6-semialdehyde dehydrogenase: D1817_12575.
* 2-Hydroxy-5-methyl-cis,cis-muconic semialdehyde <=> 2-Hydroxy-5-methyl-cis,cis-muconate. 2-Hydroxy-5-methyl-cis,cis-muconic semialdehyde + NAD+ + H2O <=> 2-Hydroxy-5-methyl-cis,cis-muconate + NADH + H+ (R05353, EC 1.2.1.85). Catalysed by aminomuconate-semialdehyde/2-hydroxymuconate-6-semialdehyde dehydrogenase: D1817_12575.
* 3-Oxo-OPC8-CoA <=> OPC6-CoA. OPC6-CoA + Acetyl-CoA <=> CoA + 3-Oxo-OPC8-CoA (R07891, EC 2.3.1.16). Catalysed by acetyl-CoA acyltransferase: D1817_07020.
* 3-Oxo-OPC6-CoA <=> OPC4-CoA. OPC4-CoA + Acetyl-CoA <=> CoA + 3-Oxo-OPC6-CoA (R07895, EC 2.3.1.16). Catalysed by acetyl-CoA acyltransferase: D1817_07020.
* 3-Oxo-OPC4-CoA <=> (+)-7-Isojasmonic acid CoA. (+)-7-Isojasmonic acid CoA + Acetyl-CoA <=> CoA + 3-Oxo-OPC4-CoA (R07899, EC 2.3.1.16). Catalysed by acetyl-CoA acyltransferase: D1817_07020.
* Pyruvate <=> Oxaloacetate. ATP + Pyruvate + HCO3- <=> ADP + Orthophosphate + Oxaloacetate (R00344, EC 6.4.1.1). Catalysed by pyruvate carboxylase subunit A: accC (D1817_10330).
* (2S)-Ethylmalonyl-CoA <=> (2R)-Ethylmalonyl-CoA (R09979, EC 5.1.99.1). Catalysed by methylmalonyl-CoA/ethylmalonyl-CoA epimerase: mce.
* 2-Oxoglutarate <=> L-Glutamate. L-Glutamate + NADP+ + H2O <=> 2-Oxoglutarate + Ammonia + NADPH + H+ (R00248, EC 1.4.1.4). Catalysed by glutamate dehydrogenase (NADP+): D1817_02415.
* D-Erythrose 4-phosphate + Glycerone phosphate <=> Sedoheptulose 1,7-bisphosphate. Sedoheptulose 1,7-bisphosphate <=> Glycerone phosphate + D-Erythrose 4-phosphate (R01829, EC 4.1.2.13). Catalysed by fructose-bisphosphate aldolase, class II: D1817_13650.
* 15-cis-Phytoene <=> all-trans-Phytofluene. 15-cis-Phytoene + Acceptor <=> all-trans-Phytofluene + Reduced acceptor (R09692, EC 1.3.99.28, 1.3.99.29, 1.3.99.31). Catalysed by phytoene desaturase: crtI (D1817_12160).
* all-trans-Phytofluene <=> all-trans-zeta-Carotene. all-trans-Phytofluene + Acceptor <=> all-trans-zeta-Carotene + Reduced acceptor (R04787, EC 1.3.99.28, 1.3.99.29, 1.3.99.31). Catalysed by phytoene desaturase: crtI.
* all-trans-zeta-Carotene <=> all-trans-Neurosporene. all-trans-zeta-Carotene + Reduced acceptor + Oxygen <=> all-trans-Neurosporene + 2 H2O + Acceptor (R04798, EC 1.3.99.26, 1.3.99.28, 1.3.99.31). Catalysed by phytoene desaturase: crtI.
* all-trans-Neurosporene <=> Lycopene. all-trans-Neurosporene + Reduced acceptor + Oxygen <=> Lycopene + Acceptor + 2 H2O (R04800, EC 1.3.99.26, 1.3.99.31). Catalysed by phytoene desaturase: crtI.
* Glutaryl-CoA <=> Crotonoyl-CoA. Glutaryl-CoA + Electron-transferring flavoprotein <=> Crotonoyl-CoA + Reduced electron-transferring flavoprotein + CO2 (R02488, EC 1.3.8.6). Catalysed by glutaryl-CoA dehydrogenase: D1817_00235.
* L-Lysine <=> D-Lysine (R00460, EC 5.1.1.10). Catalysed by amino-acid racemase: D1817_06160, D1817_12330.
* L-2-Aminoadipate 6-semialdehyde <=> L-2-Aminoadipate (R13037). Catalysed by L-aminoadipate-semialdehyde dehydrogenase: D1817_02250.
* L-Serine <=> Hydroxypyruvate. L-Serine + Glyoxylate <=> Hydroxypyruvate + Glycine (R00588, EC 2.6.1.45). Catalysed by alanine-glyoxylate transaminase / serine-glyoxylate transaminase / serine-pyruvate transaminase: D1817_10135.
* alpha-D-Glucose 6-phosphate <=> beta-D-Glucose 6-phosphate (R02739, EC 5.3.1.9). Catalysed by glucose-6-phosphate isomerase: D1817_02675.
* Glyoxylate + L-Glutamate <=> 2-Oxoglutarate + Glycine. Glycine + 2-Oxoglutarate <=> Glyoxylate + L-Glutamate (R00372, EC 2.6.1.44). Catalysed by alanine-glyoxylate transaminase / serine-glyoxylate transaminase / serine-pyruvate transaminase: D1817_10135.
* Glyoxylate <=> Glycine. L-Alanine + Glyoxylate <=> Pyruvate + Glycine (R00369, EC 2.6.1.44). Catalysed by alanine-glyoxylate transaminase / serine-glyoxylate transaminase / serine-pyruvate transaminase: D1817_10135.
* Uridine <=> alpha-D-Ribose 1-phosphate. Uridine + Orthophosphate <=> Uracil + alpha-D-Ribose 1-phosphate (R01876, EC 2.4.2.3). Catalysed by uridine phosphorylase: D1817_09510.
* 2-Methoxy-6-all-trans-polyprenyl-1,4-benzoquinol <=> 5-Methoxy-2-methyl-3-(all-trans-polyprenyl)benzene-1,4-diol. S-Adenosyl-L-methionine + 2-Methoxy-6-all-trans-polyprenyl-1,4-benzoquinol <=> S-Adenosyl-L-homocysteine + 5-Methoxy-2-methyl-3-(all-trans-polyprenyl)benzene-1,4-diol (R09737, EC 2.1.1.201). Catalysed by demethylmenaquinone methyltransferase / 2-methoxy-6-polyprenyl-1,4-benzoquinol methylase: ubiE.
* UDP-glucose <=> UDP-glucuronate. UDP-glucose + H2O + 2 NAD+ <=> UDP-glucuronate + 2 NADH + 2 H+ (R00286, EC 1.1.1.22). Catalysed by UDPglucose 6-dehydrogenase: D1817_01405.
* 2-Hydroxy-6-ketononatrienedioate <=> 2-Hydroxy-2,4-pentadienoate. 2-Hydroxy-6-ketononatrienedioate + H2O <=> 2-Hydroxy-2,4-pentadienoate + Fumarate (R06789, EC 3.7.1.14). Catalysed by 2-hydroxy-6-oxonona-2,4-dienedioate hydrolase: D1817_13775.
* Coproporphyrin III <=> Fe-coproporphyrin III. Fe-coproporphyrin III + 2 H+ <=> Coproporphyrin III + Fe2+ (R11329, EC 4.99.1.9). Catalysed by protoporphyrin/coproporphyrin ferrochelatase: D1817_01040.
* (Z)-But-2-ene-1,2,3-tricarboxylate <=> (2S,3R)-3-Hydroxybutane-1,2,3-tricarboxylate. (2S,3R)-3-Hydroxybutane-1,2,3-tricarboxylate <=> (Z)-But-2-ene-1,2,3-tricarboxylate + H2O (R04425, EC 4.2.1.99). Catalysed by aconitate hydratase A / 2-methylisocitrate dehydratase: D1817_12190.
* L-Leucine <=> 4-Methyl-2-oxopentanoate. L-Leucine + 2-Oxoglutarate <=> 4-Methyl-2-oxopentanoate + L-Glutamate (R01090, EC 2.6.1.42). Catalysed by branched-chain amino acid aminotransferase: D1817_04545, D1817_05565, D1817_07505, D1817_13560.
* 4-Methyl-2-oxopentanoate + Thiamin diphosphate <=> 3-Methyl-1-hydroxybutyl-ThPP + CO2 (R07601, EC 1.2.4.4). Catalysed by 2-oxoisovalerate dehydrogenase E1 component: D1817_04550, D1817_09490.
* 3-Methyl-1-hydroxybutyl-ThPP + Enzyme N6-(lipoyl)lysine <=> [Dihydrolipoyllysine-residue (2-methylpropanoyl)transferase] S-(3-methylbutanoyl)dihydrolipoyllysine + Thiamin diphosphate (R07602, EC 1.2.4.4). Catalysed by 2-oxoisovalerate dehydrogenase E1 component: D1817_04550, D1817_09490.
* 3-Methylcrotonyl-CoA <=> 3-Methylglutaconyl-CoA. ATP + 3-Methylcrotonyl-CoA + HCO3- <=> ADP + Orthophosphate + 3-Methylglutaconyl-CoA (R04138, EC 6.4.1.4). Catalysed by 3-methylcrotonyl-CoA carboxylase beta subunit: D1817_08330.
* (S)-3-Hydroxy-3-methylglutaryl-CoA <=> Acetoacetate. (S)-3-Hydroxy-3-methylglutaryl-CoA <=> Acetyl-CoA + Acetoacetate (R01360, EC 4.1.3.4). Catalysed by hydroxymethylglutaryl-CoA lyase: D1817_12265.
* D-Glyceraldehyde 3-phosphate + Pyruvate <=> 1-Deoxy-D-xylulose 5-phosphate. Pyruvate + D-Glyceraldehyde 3-phosphate <=> 1-Deoxy-D-xylulose 5-phosphate + CO2 (R05636, EC 2.2.1.7). Catalysed by 1-deoxy-D-xylulose-5-phosphate synthase: D1817_02895.
* Oxaloacetate <=> L-Aspartate. L-Aspartate + 2-Oxoglutarate <=> Oxaloacetate + L-Glutamate (R00355, EC 2.6.1.1). Catalysed by aspartate aminotransferase: D1817_03875, D1817_12475, D1817_13605.
* Anthraniloyl-CoA <=> 2-Methylquinolin-4-ol. Anthraniloyl-CoA + 2 Malonyl-CoA <=> 2-Methylquinolin-4-ol + 3 CO2 + 3 CoA (R12049, EC 2.3.1.-). Catalysed by acyl carrier protein: D1817_01985, D1817_02185.
* Indoleglycerol phosphate <=> Indole. Indoleglycerol phosphate <=> Indole + D-Glyceraldehyde 3-phosphate (R02340, EC 4.2.1.20). Catalysed by tryptophan synthase alpha chain: D1817_13410; tryptophan synthase beta chain: trpB.
* Acetate <=> Acetyl-CoA. ATP + Acetate + CoA <=> AMP + Diphosphate + Acetyl-CoA (R00235, EC 6.2.1.1). Catalysed by acetyl-CoA synthetase: acs (D1817_10510).
* 5,10-Methylenetetrahydrofolate <=> 5-Methyltetrahydrofolate. 5-Methyltetrahydrofolate + NAD+ <=> 5,10-Methylenetetrahydrofolate + NADH + H+ (R07168, EC 1.5.1.54). Catalysed by methylenetetrahydrofolate reductase (NADH): metF (D1817_03870).
* 2-Oxo-3-hydroxy-4-phosphobutanoate <=> O-Phospho-4-hydroxy-L-threonine. O-Phospho-4-hydroxy-L-threonine + 2-Oxoglutarate <=> 2-Oxo-3-hydroxy-4-phosphobutanoate + L-Glutamate (R05085, EC 2.6.1.52). Catalysed by phosphoserine aminotransferase: D1817_08715.
* 3-Amino-2-oxopropyl phosphate <=> Pyridoxine phosphate. 3-Amino-2-oxopropyl phosphate + 1-Deoxy-D-xylulose 5-phosphate <=> Pyridoxine phosphate + Orthophosphate + 2 H2O (R05838, EC 2.6.99.2). Catalysed by pyridoxine 5-phosphate synthase: D1817_03455.
* Pyridoxine phosphate <=> Pyridoxal phosphate. Pyridoxine phosphate + Oxygen <=> Hydrogen peroxide + Pyridoxal phosphate (R00278, EC 1.4.3.5). Catalysed by pyridoxamine 5'-phosphate oxidase: pdxH (D1817_09965).
* IMP <=> Inosine. IMP + H2O <=> Inosine + Orthophosphate (R01126, EC 3.1.3.5). Catalysed by 5'/3'-nucleotidase: surE.
* AMP <=> Adenosine. AMP + H2O <=> Adenosine + Orthophosphate (R00183, EC 3.1.3.5). Catalysed by 5'/3'-nucleotidase: surE.
* Inosine <=> Hypoxanthine. Inosine + Orthophosphate <=> Hypoxanthine + alpha-D-Ribose 1-phosphate (R01863, EC 2.4.2.1). Catalysed by purine-nucleoside phosphorylase: D1817_14815.
* Thiamin monophosphate <=> Thiamine. Thiamin monophosphate + H2O <=> Thiamine + Orthophosphate (R02135, EC 3.1.3.100). Catalysed by ribosome biogenesis GTPase / thiamine phosphate phosphatase: rsgA (D1817_03920).
* 2-trans,6-trans-Farnesal <=> Farnesoic acid. 2-trans,6-trans-Farnesal + NAD+ + H2O <=> Farnesoic acid + NADH + H+ (R08146, EC 1.2.1.3). Catalysed by aldehyde dehydrogenase (NAD+): D1817_08140.
* ADP-glucose <=> Amylose. ADP-glucose + Amylose <=> ADP + Amylose (R02421, EC 2.4.1.21). Catalysed by starch synthase: D1817_02575.
* L-Threonine <=> 2-Oxobutanoate. L-Threonine <=> 2-Oxobutanoate + Ammonia (R00996, EC 4.3.1.19). Catalysed by threonine dehydratase: D1817_14730.
* (Gal)1 (GlcNAc)2 (S)1 <=> (Gal)1 (GlcNAc)1 (S)1. G13074 + H2O <=> G01391 + N-Acetyl-D-glucosamine (R07809, EC 3.2.1.52). Catalysed by hexosaminidase: D1817_11875.
* (Gal)1 (GlcNAc)2 (S)2 <=> (Gal)1 (GlcNAc)1 (S)1. G13073 + H2O <=> G01391 + N-Acetyl-D-glucosamine 6-sulfate (R07810, EC 3.2.1.52). Catalysed by hexosaminidase: D1817_11875.
* L-Cystathionine <=> L-Cysteine. L-Cystathionine + H2O <=> L-Cysteine + Ammonia + 2-Oxobutanoate (R01001, EC 4.4.1.1). Catalysed by cystathionine gamma-lyase / homocysteine desulfhydrase: D1817_07655.
* 7,8-Dihydroneopterin 3'-triphosphate <=> 6-Pyruvoyltetrahydropterin. 7,8-Dihydroneopterin 3'-triphosphate <=> 6-Pyruvoyltetrahydropterin + Triphosphate (R04286, EC 4.2.3.12). Catalysed by 6-pyruvoyltetrahydropterin/6-carboxytetrahydropterin synthase: D1817_02115, D1817_05945.
* L-Serine <=> O-Acetyl-L-serine. L-Serine + Acetyl-CoA <=> O-Acetyl-L-serine + CoA (R00586, EC 2.3.1.30). Catalysed by serine O-acetyltransferase: D1817_03850.
* Ammonia <=> L-Glutamine. ATP + L-Glutamate + Ammonia <=> ADP + Orthophosphate + L-Glutamine (R00253, EC 6.3.1.2). Catalysed by glutamine synthetase: D1817_05340.
* (2R)-3-Sulfolactate <=> 3-Sulfopyruvate. (2R)-3-Sulfolactate + NAD+ <=> 3-Sulfopyruvate + NADH + H+ (R07136, EC 1.1.1.37). Catalysed by malate dehydrogenase: mdh.
* N-Acetylornithine <=> L-Ornithine. N-Acetylornithine + H2O <=> Acetate + L-Ornithine (R00669, EC 3.5.1.16). Catalysed by acetylornithine deacetylase: D1817_14760.
* L-Arginine <=> L-Ornithine + Urea. L-Arginine + H2O <=> L-Ornithine + Urea (R00551, EC 3.5.3.1). Catalysed by arginase: D1817_04955.
* Nitrate <=> Nitrite. Nitrite + Acceptor + H2O <=> Nitrate + Reduced acceptor (R00798, EC 1.7.99.-). Catalysed by nitrate reductase (cytochrome): D1817_09005.
* Nitrate <=> Nitrite. 2 Ferrocytochrome + Nitrate <=> 2 Ferricytochrome + Nitrite + H2O (R03071, EC 1.9.6.1). Catalysed by nitrate reductase (cytochrome): D1817_09005.
* 4'-Dephosphorylated 1-PEtN-KDO-lipid A <=> H. pylori KDO-lipid A. 4'-Dephosphorylated 1-PEtN-KDO-lipid A + H2O <=> H. pylori KDO-lipid A + (R)-3-(Tetradecanoyloxy)hexadecanoic acid (R12204, EC 3.1.1.-). Catalysed by lipid A 3-O-deacylase: D1817_04115.
* L-Serine <=> Pyruvate. L-Serine <=> Pyruvate + Ammonia (R00220, EC 4.3.1.17, 4.3.1.19). Catalysed by L-serine dehydratase: D1817_08160; threonine dehydratase: D1817_14730.
* 3-Aminopropanal <=> beta-Alanine. 3-Aminopropanal + NAD+ + H2O <=> beta-Alanine + NADH + H+ (R00904, EC 1.2.1.3). Catalysed by aldehyde dehydrogenase (NAD+): D1817_08140.
* 8-Amino-7-(carboxyamino)nonanoate <=> Dethiobiotin. 8-Amino-7-(carboxyamino)nonanoate + ATP <=> Dethiobiotin + ADP + Orthophosphate (R12934, EC 6.3.3.3). Catalysed by dethiobiotin synthetase: bioD.
* L-Histidine <=> Hercynine. L-Histidine + 3 S-Adenosyl-L-methionine + H+ <=> Hercynine + 3 S-Adenosyl-L-homocysteine (R01169, EC 2.1.1.44). Catalysed by L-histidine Nalpha-methyltransferase: egtD (D1817_10120).
* UDP-2-acetamido-2-deoxy-alpha-D-ribo-hex-3-uluronate <=> UDP-2-acetamido-3-amino-2,3-dideoxy-alpha-D-glucuronate. UDP-2-acetamido-2-deoxy-alpha-D-ribo-hex-3-uluronate + L-Glutamate <=> UDP-2-acetamido-3-amino-2,3-dideoxy-alpha-D-glucuronate + 2-Oxoglutarate (R10141, EC 2.6.1.98). Catalysed by UDP-2-acetamido-2-deoxy-ribo-hexuluronate aminotransferase: D1817_03610.
* Agmatine <=> Putrescine. Agmatine + H2O <=> Putrescine + Urea (R01157, EC 3.5.3.11). Catalysed by agmatinase: speB (D1817_14395).
* N4-Acetylaminobutanal <=> 4-Acetamidobutanoate. N4-Acetylaminobutanal + NAD+ + H2O <=> 4-Acetamidobutanoate + NADH + H+ (R05050, EC 1.2.1.3). Catalysed by aldehyde dehydrogenase (NAD+): D1817_08140.
* (S)-Malate <=> Pyruvate + CO2. (S)-Malate + NADP+ <=> Pyruvate + CO2 + NADPH + H+ (R00216, EC 1.1.1.40). Catalysed by malate dehydrogenase (oxaloacetate-decarboxylating)(NADP+): D1817_03265.
* 1-Acyl-sn-glycerol 3-phosphate <=> Phosphatidate. Phosphatidate + CoA <=> 1-Acyl-sn-glycerol 3-phosphate + Acyl-CoA (R02241, EC 2.3.1.51). Catalysed by 1-acyl-sn-glycerol-3-phosphate acyltransferase: D1817_00990, D1817_01210.
* alpha-Carotene <=> Zeinoxanthin. alpha-Carotene + 2 Reduced ferredoxin + H+ + Oxygen <=> Zeinoxanthin + 2 Oxidized ferredoxin + H2O (R07530, EC 1.14.15.24). Catalysed by beta-carotene 3-hydroxylase: D1817_12170.

The pathway described above: Metabolic pathways - Flavobacteriaceae bacterium AU392
KEGG pathway fbq01100
